phospholipid biosynthesis (CL(18:1(9Z)/16:0/17:0cycw7c/17:0cycw7c)) (PW001585)

Organism: Escherichia coli K-12 MG1655
Source: ECMDB

Proteins:
1-acyl-sn-glycerol-3-phosphate acyltransferase (plsC, b3018, P26647); Acyl carrier protein (acpP, b1094, P0A6A8); CDP-diacylglycerol--glycerol-3-phosphate 3-phosphatidyltransferase (pgsA, b1912, P0ABF8); CDP-diacylglycerol--serine O-phosphatidyltransferase (pssA, b2585, P23830); Cardiolipin synthase C (clsC, b1046, P75919); Glycerol-3-phosphate acyltransferase (plsB, b4041, P0A7A7); Glycerol-3-phosphate dehydrogenase [NAD(P)+] (gpsA, b3608, P0A6S7); Phosphatidate cytidylyltransferase (cdsA, b0175, P0ABG1); Phosphatidylglycerophosphatase A (pgpA, b0418, P18200); Phosphatidylglycerophosphatase B (pgpB, b1278, P0A924)

Metabolites:
CDP-DG(19:1(9Z)/18:1(9Z)); CL(18:1(9Z)/16:0/17:0cycw7c/17:0cycw7c); Coenzyme A; Cytidine monophosphate; Cytidine triphosphate; DG(19:1(9Z)/18:1(9Z)/0:0); Dihydroxyacetone phosphate; Ethanolamine; Glycerol 3-phosphate; Hydrogen ion; L-Serine; LPA(18:1(9Z)/0:0); NADP; NADPH; Octadecenoyl-CoA (N-C18:1CoA); PE(17:0cycw7c/17:0cycw7c); PG(18:1(9Z)/16:0); PGP(18:1(9Z)/16:0); PGP(18:1(9Z)/18:1(9Z)); PS(19:iso/18:1(9Z)); Phosphate; Pyrophosphate; Stearoyl-CoA; Water

Reactions of these enzymes among the pathway's metabolites:
1. Dihydroxyacetone phosphate + Hydrogen Ion + NADPH => NADP + Glycerol 3-phosphate; enzyme: Glycerol-3-phosphate dehydrogenase [NAD(P)+] (gpsA)
2. DG(19:1(9Z)/18:1(9Z)/0:0) + Hydrogen Ion + Cytidine triphosphate => Pyrophosphate + CDP-DG(19:1(9Z)/18:1(9Z)); enzyme: Phosphatidate cytidylyltransferase (cdsA)
3. CDP-DG(19:1(9Z)/18:1(9Z)) + Glycerol 3-phosphate => Hydrogen Ion + Cytidine monophosphate + PGP(18:1(9Z)/18:1(9Z)); enzyme: CDP-diacylglycerol--glycerol-3-phosphate 3-phosphatidyltransferase (pgsA)
4. PGP(18:1(9Z)/16:0) + Water => PG(18:1(9Z)/16:0) + Phosphate; enzyme: Phosphatidylglycerophosphatase A (pgpA), Phosphatidylglycerophosphatase B (pgpB)